SRR9220197.asm1 (Gibbons-Lab/2021_microbiome_course_data): Transport, ABC system
Organism: an organism or community that the file does not name
5 reactions and 11 genes.
The model file names no subsystems; reactions are grouped by the subsystem or pathway that their identifiers have in BiGG, VMH, KEGG or MetaCyc, so a group may be only a fragment of its pathway.

1. GABA transport via ABC system  periplasm
   4-Aminobutanoate [periplasm] + ATP [cytosol] + H2O [cytosol] -> 4-Aminobutanoate [cytosol] + ADP [cytosol] + H+ [cytosol] + Phosphate [cytosol]
   Genes: k141_62_255

2. L Alaninylglutamate  LalaLglu  transport via ABC system  periplasm
   L-alanine-L-glutamate [periplasm] + ATP [cytosol] + H2O [cytosol] -> L-alanine-L-glutamate [cytosol] + ADP [cytosol] + H+ [cytosol] + Phosphate [cytosol]
   Genes: (k141_21_555 and k141_49_119 and k141_49_88 and k141_62_140) or (k141_21_555 and k141_49_119 and k141_49_88 and k141_49_91 and k141_62_140) or (k141_21_555 and k141_49_119 and k141_49_88 and k141_56_61 and k141_62_140)

3. Phenylacetaldehyde transport via ABC system  periplasm
   ATP [cytosol] + H2O [cytosol] + Phenylacetaldehyde [periplasm] -> ADP [cytosol] + H+ [cytosol] + Phenylacetaldehyde [cytosol] + Phosphate [cytosol]
   Genes: k141_20_14

4. Phenyl ethylamine transport via ABC system  periplasm
   ATP [cytosol] + H2O [cytosol] + Phenethylamine [periplasm] -> ADP [cytosol] + H+ [cytosol] + Phenethylamine [cytosol] + Phosphate [cytosol]
   Genes: k141_20_14

5. Urea transport via ABC system (periplasm)
   ATP [cytosol] + H2O [cytosol] + Urea [periplasm] -> ADP [cytosol] + H+ [cytosol] + Phosphate [cytosol] + Urea [cytosol]
   Genes: k141_64_20 and k141_64_22 and k141_64_23
   Rhea 32803, 32804; MetaNetX MNXR105155